AU1 (SystemsBioinformatics/pub-data): map00332
Organism: Lactiplantibacillus plantarum WCFS1
3 reactions and 2 genes.

1. Glutamate 5-kinase, EC 2.7.2.11
   L-Glutamate + ATP C10H12N5O13P3 => ADP C10H12N5O10P2 + L-Glutamate 5-phosphate  (cytosol)
   Genes: lp_0016

2. Glutamate 5 semialdehyde dehydrogenase, EC 1.2.1.41
   Nicotinamide adenine dinucleotide - reduced + H+ + L-Glutamate 5-phosphate => Phosphate + Nicotinamide adenine dinucleotide + L-Glutamate 5-semialdehyde  (cytosol)
   Genes: lp_0017

3. Glutamate-5-semialdehyde dehydrogenase, EC 1.2.1.41
   H+ + L-Glutamate 5-phosphate + Nicotinamide adenine dinucleotide phosphate - reduced => Nicotinamide adenine dinucleotide phosphate + Phosphate + L-Glutamate 5-semialdehyde  (cytosol)
   Genes: lp_0017

Genes: lp_0017, lp_0016